Biotin metabolism in Homo sapiens
Subsystem of ecModel_batch (SysBioChalmers/EnzymeConstrained_humanModels), a genome-scale metabolic model of Homo sapiens. It holds 9 reactions and 3 genes.

- biocytin [nucleus] + H2O [nucleus] + 0.00072464 prot_P43251 [extracellular] => biotin [nucleus] + lysine [nucleus]. (No1), encoded by BTD.
- biocytin + H2O + 0.00072464 prot_P43251 => biotin + lysine in the extracellular. (No1), encoded by BTD.
- m00185c + lysine => apoC-lys + H2O in the cytosol. HMR_7669, no gene assigned.
- apoC-lys [cytosol] + biotinyl-5-AMP [cytosol] + 0.1634 prot_P50747 [extracellular] => AMP [cytosol] + apoC-lys [cytosol]. (No1), encoded by HLCS.
- apoC-lys + H2O => m00185c + biocytin in the cytosol. HMR_7671 (EC 3.4.-.-), no gene assigned.
- biocytin [cytosol] + H2O [cytosol] + 0.00072464 prot_P43251 [extracellular] => biotin [cytosol] + lysine [cytosol]. (No1), encoded by BTD.
- ATP [cytosol] + biotin [cytosol] + 6.1728e-10 prot_P50747 [extracellular] => biotinyl-5-AMP [cytosol] + PPi [cytosol]. (No1), encoded by HLCS.
- apoC-lys [cytosol] + ATP [cytosol] + HCO3- [cytosol] + 0.0017921 prot_O00763 [extracellular] => ADP [cytosol] + carboxybiotin-carboxyl-carrier [cytosol] + Pi [cytosol]. (No1), encoded by ACACB.
- acetyl-CoA [cytosol] + carboxybiotin-carboxyl-carrier [cytosol] + H+ [cytosol] + 2.354e-05 prot_O00763 [extracellular] => apoC-lys [cytosol] + malonyl-CoA [cytosol]. (No1), encoded by ACACB.

Genes: BTD, HLCS, ACACB